One subsystem of SRR9220598.asm1 (Gibbons-Lab/2021_microbiome_course_data), a genome-scale metabolic model of an organism or community that the file does not name: 4 reactions and 1 gene.
The model file names no subsystems; reactions are grouped by the subsystem or pathway that their identifiers have in BiGG, VMH, KEGG or MetaCyc, so a group may be only a fragment of its pathway.

reaction | equation | compartment | EC | gene rule | PMID
Alpha-glucuronidase, de-branching xylan | H2O + Xylan (4 backbone units, 1 glcur side chain) <-> D-Glucuronate + Xylotetraose | cytosol | - | - | -
Exo-xylosidase | 3 H2O + Xylotetraose <-> 4 D-Xylose | cytosol | - | k141_161_247 | -
Exo-xylosidase | 2 H2O + Xylotriose <-> 3 D-Xylose | cytosol | - | k141_161_247 | -
Exo-xylosidase | H2O + Xylobiose <-> 2 D-Xylose | cytosol | - | k141_161_247 | -

Subsystem: Xylan Metabolism